A KEGG organism pathway
Organism: Hyaena hyaena (striped hyena) (Eukaryotes > Animals > Mammals > Carnivora)
Projected from a reference pathway through KEGG orthologs, so not all of it need apply to this organism.

[Reaction sequence 1]
1. Oxaloacetate + Acetyl-CoA => Citrate. Citrate + CoA <=> Acetyl-CoA + H2O + Oxaloacetate (R00351, EC 2.3.3.1). Catalysed by citrate synthase: CS (120219937).
2. Citrate => Isocitrate. Citrate <=> cis-Aconitate + H2O (R01325, EC 4.2.1.3). Catalysed by aconitate hydratase: ACO2 (120233598), ACO1 (120241720). Then: Isocitrate <=> cis-Aconitate + H2O (R01900, EC 4.2.1.3). Catalysed by aconitate hydratase: ACO2, ACO1. Alternatively: Citrate <=> Isocitrate (R01324, EC 4.2.1.3). Catalysed by aconitate hydratase: ACO2, ACO1.
3. Isocitrate => 2-Oxoglutarate. Isocitrate + NADP+ <=> Oxalosuccinate + NADPH + H+ (R01899, EC 1.1.1.42). Catalysed by isocitrate dehydrogenase: IDH2 (120220350), IDH1 (120237374). Then: Oxalosuccinate <=> 2-Oxoglutarate + CO2 (R00268, EC 1.1.1.42). Catalysed by isocitrate dehydrogenase: IDH2, IDH1. Alternatively: Isocitrate + NADP+ <=> 2-Oxoglutarate + CO2 + NADPH + H+ (R00267, EC 1.1.1.42). Catalysed by isocitrate dehydrogenase: IDH2, IDH1. Alternatively: Isocitrate + NAD+ <=> 2-Oxoglutarate + CO2 + NADH + H+ (R00709, EC 1.1.1.41). Catalysed by isocitrate dehydrogenase (NAD+): IDH3A (120219873), IDH3G (120221721), IDH3B (120225950), 120245993.

[Further reactions]
- 3-Methyl-2-oxobutanoic acid <=> L-Valine. L-Valine + 2-Oxoglutarate <=> 3-Methyl-2-oxobutanoic acid + L-Glutamate (R01214, EC 2.6.1.42). Catalysed by branched-chain amino acid aminotransferase: BCAT1 (120223534), BCAT2 (120243169).
- (S)-3-Methyl-2-oxopentanoic acid <=> L-Isoleucine. L-Isoleucine + 2-Oxoglutarate <=> (S)-3-Methyl-2-oxopentanoic acid + L-Glutamate (R02199, EC 2.6.1.42). Catalysed by branched-chain amino acid aminotransferase: BCAT1, BCAT2.
- L-Glutamate => N-Acetyl-L-glutamate. Acetyl-CoA + L-Glutamate <=> CoA + N-Acetyl-L-glutamate (R00259, EC 2.3.1.1). Catalysed by N-acetylglutamate synthase: NAGS (120222897).
- N-Acetylornithine => L-Ornithine. N-Acetylornithine + H2O <=> Acetate + L-Ornithine (R00669, EC 3.5.1.14). Catalysed by aminoacylase: 120239411.
- 2-Oxoglutarate <=> L-Glutamate. L-Alanine + 2-Oxoglutarate <=> Pyruvate + L-Glutamate (R00258, EC 2.6.1.2). Catalysed by alanine transaminase: GPT2 (120238176), GPT (120246578).
- Links 2-Oxoglutarate + L-Phenylalanine and L-Glutamate + Phenylpyruvate. L-Phenylalanine + 2-Oxoglutarate <=> Phenylpyruvate + L-Glutamate (R00694, EC 2.6.1.1). Catalysed by aspartate aminotransferase, cytoplasmic: 120224806, GOT1L1 (120238682); aspartate aminotransferase, mitochondrial: GOT2 (120232160).
- Links 2-Oxoglutarate + L-Tyrosine and L-Glutamate + 3-(4-Hydroxyphenyl)pyruvate. L-Tyrosine + 2-Oxoglutarate <=> 3-(4-Hydroxyphenyl)pyruvate + L-Glutamate (R00734, EC 2.6.1.1). Catalysed by aspartate aminotransferase, cytoplasmic: 120224806, GOT1L1; aspartate aminotransferase, mitochondrial: GOT2.
- 2-Oxoglutarate => Succinyl-CoA. 2-Oxoglutarate + CoA + NAD+ <=> Succinyl-CoA + CO2 + NADH + H+ (R08549, EC 1.2.1.105). Catalysed by 2-oxoglutarate dehydrogenase E1 component: OGDHL (120232823), OGDH (120238926); dihydrolipoyl dehydrogenase: DLD (120241859); 2-oxoglutarate dehydrogenase E2 component (dihydrolipoamide succinyltransferase): DLST (120231941).
- 2-Oxoadipate => Glutaryl-CoA. 2-Oxoadipate + CoA + NAD+ <=> Glutaryl-CoA + CO2 + NADH + H+ (R01933, EC 1.2.1.-). Catalysed by dihydrolipoyl dehydrogenase: DLD; 2-oxoglutarate dehydrogenase E2 component (dihydrolipoamide succinyltransferase): DLST; 2-oxoadipate dehydrogenase E1 component: DHTKD1 (120241093).
- 2-Oxoadipate <=> L-2-Aminoadipate. L-2-Aminoadipate + 2-Oxoglutarate <=> 2-Oxoadipate + L-Glutamate (R01939, EC 2.6.1.39). Catalysed by kynurenine/2-aminoadipate aminotransferase: AADAT (120221686).
- Pyruvate => Acetyl-CoA. Pyruvate + CoA + NAD+ <=> Acetyl-CoA + CO2 + NADH + H+ (R00209, EC 1.2.1.104). Catalysed by pyruvate dehydrogenase E1 component subunit alpha: PDHA2 (120237853), PDHA1 (120241963); pyruvate dehydrogenase E1 component subunit beta: PDHB (120238617); dihydrolipoyl dehydrogenase: DLD; pyruvate dehydrogenase E2 component (dihydrolipoyllysine-residue acetyltransferase): DLAT (120229877).
- 3-Methyl-2-oxobutanoic acid => 2-Methylpropanoyl-CoA. 3-Methyl-2-oxobutanoic acid + CoA + NAD+ <=> 2-Methylpropanoyl-CoA + CO2 + NADH + H+ (R01210, EC 1.2.1.25). Catalysed by 2-oxoisovalerate dehydrogenase E1 component subunit alpha: BCKDHA (120241149); 2-oxoisovalerate dehydrogenase E1 component subunit beta: BCKDHB (120223126); dihydrolipoyl dehydrogenase: DLD; 2-oxoisovalerate dehydrogenase E2 component (dihydrolipoyl transacylase): DBT (120229467).
- 2-Oxobutanoate <=> (S)-2-Aminobutanoate. (S)-2-Aminobutanoate + 2-Oxoglutarate <=> 2-Oxobutanoate + L-Glutamate (R10991, EC 2.6.1.42). Catalysed by branched-chain amino acid aminotransferase: BCAT1, BCAT2.
- 2-Oxobutanoate <=> (S)-2-Aminobutanoate. L-Alanine + 2-Oxobutanoate <=> Pyruvate + (S)-2-Aminobutanoate (R10992, EC 2.6.1.44). Catalysed by alanine-glyoxylate transaminase / (R)-3-amino-2-methylpropionate-pyruvate transaminase: AGXT2 (120242473).
- (S)-3-Methyl-2-oxopentanoic acid => (S)-2-Methylbutanoyl-CoA. (S)-3-Methyl-2-oxopentanoic acid + CoA + NAD+ <=> (S)-2-Methylbutanoyl-CoA + CO2 + NADH + H+ (R03171, EC 1.2.1.25). Catalysed by 2-oxoisovalerate dehydrogenase E1 component subunit alpha: BCKDHA; 2-oxoisovalerate dehydrogenase E1 component subunit beta: BCKDHB; dihydrolipoyl dehydrogenase: DLD; 2-oxoisovalerate dehydrogenase E2 component (dihydrolipoyl transacylase): DBT.
- Oxaloacetate <=> L-Aspartate. L-Aspartate + 2-Oxoglutarate <=> Oxaloacetate + L-Glutamate (R00355, EC 2.6.1.1). Catalysed by aspartate aminotransferase, cytoplasmic: 120224806, GOT1L1; aspartate aminotransferase, mitochondrial: GOT2.
- 4-Methyl-2-oxopentanoate <=> L-Leucine. L-Leucine + 2-Oxoglutarate <=> 4-Methyl-2-oxopentanoate + L-Glutamate (R01090, EC 2.6.1.42). Catalysed by branched-chain amino acid aminotransferase: BCAT1, BCAT2.
- 4-Methyl-2-oxopentanoate => 3-Methylbutanoyl-CoA. 4-Methyl-2-oxopentanoate + CoA + NAD+ <=> 3-Methylbutanoyl-CoA + CO2 + NADH + H+ (R01651, EC 1.2.1.25). Catalysed by 2-oxoisovalerate dehydrogenase E1 component subunit alpha: BCKDHA; 2-oxoisovalerate dehydrogenase E1 component subunit beta: BCKDHB; dihydrolipoyl dehydrogenase: DLD; 2-oxoisovalerate dehydrogenase E2 component (dihydrolipoyl transacylase): DBT.
- L-Alanine <=> Pyruvate. L-Alanine + Glyoxylate <=> Pyruvate + Glycine (R00369, EC 2.6.1.44). Catalysed by alanine-glyoxylate transaminase / (R)-3-amino-2-methylpropionate-pyruvate transaminase: AGXT2; alanine-glyoxylate transaminase / serine-glyoxylate transaminase / serine-pyruvate transaminase: AGXT (120229494).
- Links 2-Oxo-5-methylthiopentanoic acid and Homomethionine. 2-Oxo-5-methylthiopentanoic acid + L-Amino acid <=> Homomethionine + 2-Oxo acid (R08622, EC 2.6.1.-). Catalysed by branched-chain amino acid aminotransferase: BCAT1, BCAT2.
- Links 2-Oxo-6-methylthiohexanoic acid and Dihomomethionine. 2-Oxo-6-methylthiohexanoic acid + L-Amino acid <=> Dihomomethionine + 2-Oxo acid (R08626, EC 2.6.1.-). Catalysed by branched-chain amino acid aminotransferase: BCAT1, BCAT2.

This pathway is 2-Oxocarboxylic acid metabolism - Hyaena hyaena (striped hyena).
KEGG pathway hhv01210
Class: Pathway map

[Modules complete in this genome]
- Lysine degradation, lysine => saccharopine => acetoacetyl-CoA (M00032)
- Citrate cycle, first carbon oxidation, oxaloacetate => 2-oxoglutarate (M00010)
- Citrate cycle, second carbon oxidation, 2-oxoglutarate => oxaloacetate (M00011)
- Pyruvate oxidation, pyruvate => acetyl-CoA (M00307)
